One subsystem of Path2Models BMID000000141421, a genome-scale metabolic model of Bacillus cereus (strain ATCC 10987): 28 reactions and 28 genes.
The model assigns no subsystems; reactions are grouped by the KEGG pathway of their KEGG reaction, so a group may be only a fragment of its pathway. Arrows are two-way because the pipeline did not curate directions.

1. D-fructose-1,6-bisphosphate D-glyceraldehyde-3-phosphate-lyase (glycerone-phosphate-forming), EC 4.1.2.13
   D-fructofuranose 1,6-bisphosphate(4-) <-> D-glyceraldehyde 3-phosphate + glycerone phosphate  (intracellular)
   Genes: BCE_5465

2. D-glyceraldehyde 3-phosphate:NADP+ oxidoreductase, EC 1.2.1.9
   H2O + NADP(+) + D-glyceraldehyde 3-phosphate <-> 2 H(+) + 3-phospho-D-glycerate + NADPH  (intracellular)
   Genes: BCE_0940 or BCE_4521

3. 2-deoxy-D-ribose-5-phosphate acetaldehyde-lyase (D-glyceraldehyde-3-phosphate-forming), EC 4.1.2.4
   D-glyceraldehyde 3-phosphate + acetaldehyde <-> 2-deoxy-D-ribofuranose 5-phosphate(2-)  (intracellular)
   Genes: BCE_1975

4. R02750, EC 2.7.1.15
   H(+) + 2-deoxy-D-ribofuranose 5-phosphate(2-) + ADP <-> ATP + Deoxyribose  (intracellular)
   Genes: BCE_0733

5. 2-deoxy-D-ribose 1-phosphate 1,5-phosphomutase, EC 5.4.2.7
   2-deoxy-alpha-D-ribose 1-phosphate(2-) <-> 2-deoxy-D-ribofuranose 5-phosphate(2-)  (intracellular)
   Genes: BCE_4156

6. Sedoheptulose-7-phosphate:D-glyceraldehyde-3-phosphate glycolaldehyde transferase, EC 2.2.1.1
   sedoheptulose 7-phosphate(2-) + D-glyceraldehyde 3-phosphate <-> D-xylulose 5-phosphate(2-) + D-ribose 5-phosphate  (intracellular)
   Genes: BCE_3411 or BCE_3718

7. ATP:D-ribose-5-phosphate diphosphotransferase, EC 2.7.6.1
   H(+) + AMP + 5-phosphoribosyl diphosphate <-> ATP + D-ribose 5-phosphate  (intracellular)
   Genes: BCE_0048

8. D-Ribose 1,5-phosphomutase, EC 5.4.2.2, 5.4.2.7
   alpha-D-ribose 1-phosphate(2-) <-> D-ribose 5-phosphate  (intracellular)
   Genes: BCE_4156 or BCE_5058

9. ATP:D-ribose 5-phosphotransferase, EC 2.7.1.15
   H(+) + ADP + D-ribose 5-phosphate <-> ATP + beta-D-ribose  (intracellular)
   Genes: BCE_0733

10. D-ribose-5-phosphate aldose-ketose-isomerase, EC 5.3.1.20, 5.3.1.6
   D-ribulose 5-phosphate(2-) <-> D-ribose 5-phosphate  (intracellular)
   Genes: BCE_2822 or BCE_5443

11. D-Ribulose-5-phosphate 3-epimerase, EC 5.1.3.1
   D-xylulose 5-phosphate(2-) <-> D-ribulose 5-phosphate(2-)  (intracellular)
   Genes: BCE_3902

12. 6-phospho-D-gluconate:NADP+ 2-oxidoreductase (decarboxylating), EC 1.1.1.-, 1.1.1.44
   CO(2) + D-ribulose 5-phosphate(2-) + NADPH <-> 6-phosphonatooxy-D-gluconate + NADP(+)  (intracellular)
   Genes: BCE_2304 or BCE_3410

13. 6-Phospho-D-glucono-1,5-lactone lactonohydrolase, EC 3.1.1.31
   H2O + 6-O-phosphono-D-glucono-1,5-lactone <-> H(+) + 6-phosphonatooxy-D-gluconate  (intracellular)
   Genes: BCE_3406

14. ATP:D-Gluconate 6-phosphotransferase, EC 2.7.1.12
   H(+) + 6-phosphonatooxy-D-gluconate + ADP <-> ATP + D-gluconate  (intracellular)
   Genes: BCE_2302 or BCE_3407

15. D-gluconate:NADP+ 2-oxidoreductase, EC 1.1.1.215
   H(+) + 2-dehydro-D-gluconate + NADPH <-> D-gluconate + NADP(+)  (intracellular)
   Genes: BCE_5042

16. D-Gluconate:(acceptor) 2-oxidoreductase, EC 1.1.99.3
   H(+) + D-gluconate + FAD <-> H(+) + FADH2 + 2-dehydro-D-gluconate  (intracellular)
   Genes: BCE_5042

17. D-glucose-6-phosphate:NADP+ 1-oxidoreductase, EC 1.1.1.49
   H(+) + 6-O-phosphono-D-glucono-1,5-lactone + NADPH <-> NADP(+) + beta-D-glucose 6-phosphate(2-)  (intracellular)
   Genes: BCE_3412

18. alpha-D-Glucose 6-phosphate ketol-isomerase, EC 5.1.3.15, 5.3.1.9
   alpha-D-glucose 6-phosphate(2-) <-> beta-D-glucose 6-phosphate(2-)  (intracellular)
   Genes: BCE_5037

19. beta-D-Glucose:NADP+ 1-oxoreductase, EC 1.1.1.119, 1.1.1.47
   H(+) + D-glucono-1,5-lactone + NADPH <-> beta-D-glucose + NADP(+)  (intracellular)
   Genes: BCE_4858

20. beta-D-Glucose:NAD+ 1-oxoreductase, EC 1.1.1.118, 1.1.1.47
   H(+) + NADH(2-) + D-glucono-1,5-lactone <-> beta-D-glucose + NAD(+)  (intracellular)
   Genes: BCE_4858

21. beta-D-Glucose:oxygen 1-oxidoreductase, EC 1.1.3.4, 1.1.3.5
   beta-D-glucose + dioxygen <-> hydrogen peroxide + D-glucono-1,5-lactone  (intracellular)
   Genes: BCE_4858

22. D-Fructose 6-phosphate:D-glyceraldehyde-3-phosphate glycolaldehyde transferase, EC 2.2.1.1
   D-xylulose 5-phosphate(2-) + D-erythrose 4-phosphate(2-) <-> D-glyceraldehyde 3-phosphate + beta-D-fructofuranose 6-phosphate(2-)  (intracellular)
   Genes: BCE_3411 or BCE_3718

23. sedoheptulose-7-phosphate:D-glyceraldehyde-3-phosphate glyceronetransferase, EC 2.2.1.2
   D-erythrose 4-phosphate(2-) + beta-D-fructofuranose 6-phosphate(2-) <-> sedoheptulose 7-phosphate(2-) + D-glyceraldehyde 3-phosphate  (intracellular)
   Genes: BCE_0738 or BCE_3409

24. ATP:D-fructose-6-phosphate 1-phosphotransferase, EC 2.7.1.11
   H(+) + D-fructofuranose 1,6-bisphosphate(4-) + ADP <-> ATP + beta-D-fructofuranose 6-phosphate(2-)  (intracellular)
   Genes: BCE_4730 or BCE_5099 or BCE_5462

25. D-Fructose-1,6-bisphosphate 1-phosphohydrolase, EC 3.1.3.11
   H2O + D-fructofuranose 1,6-bisphosphate(4-) <-> beta-D-fructofuranose 6-phosphate(2-) + phosphate  (intracellular)
   Genes: BCE_5099 or BCE_5462 or BCE_4730

26. alpha-D-Glucose 6-phosphate ketol-isomerase, EC 5.3.1.9
   beta-D-fructofuranose 6-phosphate(2-) <-> alpha-D-glucose 6-phosphate(2-)  (intracellular)
   Genes: BCE_5037

27. ADP:D-fructose-6-phosphate 1-phosphotransferase, EC 2.7.1.146
   H(+) + AMP + D-fructofuranose 1,6-bisphosphate(4-) <-> ADP + beta-D-fructofuranose 6-phosphate(2-)  (intracellular)
   Genes: BCE_4730 or BCE_5099 or BCE_5462

28. ATP:2-dehydro-3-deoxy-D-gluconate 6-phosphotransferase, EC 2.7.1.45
   H(+) + 2-dehydro-3-deoxy-6-phosphonato-D-gluconate(3-) + ADP <-> ATP + 2-dehydro-3-deoxy-D-gluconate  (intracellular)
   Genes: BCE_5000

Subsystem: Pentose phosphate pathway